A KEGG organism pathway
Organism: Pontibacillus sp. ALD_SL1 (Prokaryotes > Bacteria > Bacilli > Pontibacillus)
Genes are placed on KEGG's reference pathway by orthology. The organism may not use every step.
Only part of this genome's gene assignments is listed here.

Genes
- mnmA (IMZ31_13325): tRNA-uridine 2-sulfurtransferase [K00566; EC 2.8.1.13]
- thiI (IMZ31_14310): tRNA uracil 4-sulfurtransferase [K03151; EC 2.8.1.4]

This pathway is Sulfur relay system - Pontibacillus sp. ALD_SL1.
KEGG pathway pona04122
Class: Genetic Information Processing > Folding, sorting and degradation

Ubiquitin and ubiquitin-like proteins (Ubls) are signalling messengers that control many cellular functions, such as cell proliferation, apoptosis, and DNA repair. It is suggested that Ub-protein modification evolved from prokaryotic sulfurtransfer systems. Molybdenum cofactor (Moco) and thiamin are sulfur-containing cofactors whose biosynthesis includes a key sulfur transfer step that uses unique sulfur carrier proteins, MoaD and ThiS. Ubiquitin, MoaD, and ThiS are all structurally related proteins whose C-termini are activated through adenylation by homologous E1-like enzymes. s2T biosynthesis may share similar chemistry with Moco and thiamin synthesis. In Saccharomyces cerevisiae, Urm1 and Uba4 function as part of a ubl protein conjugation system, though they have sequence homology to bacterial sulfur-transfer enzymes and the ability to function in sulfur transfer.
